# Cardiolipin Biosynthesis CL(14:0/14:0/22:5(7Z,10Z,13Z,16Z,19Z)/22:5(7Z,10Z,13Z,16Z,19Z)) (SMP0273509)

Organism: Mus musculus
Category: Metabolite Pathway / Metabolic

## Summary
Cardiolipin (CL) is an important component of the inner mitochondrial membrane where it constitutes about 20% of the total lipid composition. It is essential for the optimal function of numerous enzymes that are involved in mitochondrial energy metabolism (Wikipedia). Cardiolipin biosynthesis occurs mainly in the mitochondria, but there also exists an alternative synthesis route for CDP-diacylglycerol that takes place in the endoplasmic reticulum. This second route may supplement this pathway. All membrane-localized enzymes are coloured dark green in the image. First, dihydroxyacetone phosphate (or glycerone phosphate) from glycolysis is used by the cytosolic enzyme glycerol-3-phosphate dehydrogenase [NAD(+)] to synthesize sn-glycerol 3-phosphate. Second, the mitochondrial outer membrane enzyme glycerol-3-phosphate acyltransferase esterifies an acyl-group to the sn-1 position of sn-glycerol 3-phosphate to form 1-acyl-sn-glycerol 3-phosphate (lysophosphatidic acid or LPA). Third, the enzyme 1-acyl-sn-glycerol-3-phosphate acyltransferase converts LPA into phosphatidic acid (PA or 1,2-diacyl-sn-glycerol 3-phosphate) by esterifying an acyl-group to the sn-2 position of the glycerol backbone. PA is then transferred to the inner mitochondrial membrane to continue cardiolipin synthesis. Fourth, magnesium-dependent phosphatidate cytidylyltransferase catalyzes the conversion of PA into CDP-diacylglycerol. Fifth, CDP-diacylglycerol--glycerol-3-phosphate 3-phosphatidyltransferase synthesizes phosphatidylglycerophosphate (PGP). Sixth, phosphatidylglycerophosphatase and protein-tyrosine phosphatase dephosphorylates PGP to form phosphatidylglycerol (PG). Last, cardiolipin synthase catalyzes the synthesis of cardiolipin by transferring a phosphatidyl group from a second CDP-diacylglycerol to PG. It requires a divalent metal cation cofactor.

## References
PMID 3027100, PMID 3755721, PMID 3015943, PMID 1721057, PMID 16682971, PMID 16141072